AGORA2 Shigella flexneri K 227: Glycerophospholipid metabolism (part 2 of 2)
Organism: Shigella flexneri K 227
175 reactions and 21 genes.

- 1-acyl-sn-glycerol 3-phosphate(2-) + Water → laurate + Glycerol 3-phosphate + proton in the cytosol. Lysophospholipase L1 (2-acylglycerophosphotidate, n-C12:0) (EC 3.1.1.5), encoded by SFK227_RS20745.
- Glycerol 3-phosphate + Myristoyl-ACP (n-C14:0ACP) → 1-tetradecanoyl-sn-glycerol 3-phosphate + acyl carrier protein in the cytosol. glycerol-3-phosphate acyltransferase (C14:0) (EC 2.3.1.15), encoded by SFK227_RS19230 or (SFK227_RS17170 and SFK227_RS05965).
- 1-tetradecanoyl-sn-glycerol 3-phosphate + Water → Glycerol 3-phosphate + proton + tetradecanoate (n-C14:0) in the cytosol. Lysophospholipase L1 (2-acylglycerophosphotidate, n-C14:0) (EC 3.1.1.5), encoded by SFK227_RS20745.
- Glycerol 3-phosphate + cis-tetradec-7-enoyl-[acyl-carrier protein] (n-C14:1) → 1-tetradec-7-enoyl-sn-glycerol 3-phosphate + acyl carrier protein in the cytosol. glycerol-3-phosphate acyltransferase (C14:1) (EC 2.3.1.15), encoded by SFK227_RS19230 or (SFK227_RS17170 and SFK227_RS05965).
- 1-tetradec-7-enoyl-sn-glycerol 3-phosphate + Water → Glycerol 3-phosphate + proton + tetradecenoate (n-C14:1) in the cytosol. Lysophospholipase L1 (2-acylglycerophosphotidate, n-C14:1) (EC 3.1.1.5), encoded by SFK227_RS20745.
- Glycerol 3-phosphate + Palmitoyl-ACP (n-C16:0ACP) → 1-hexadecanoyl-sn-glycerol 3-phosphate + acyl carrier protein in the cytosol. glycerol-3-phosphate acyltransferase (C16:0) (EC 2.3.1.15), encoded by SFK227_RS19230 or (SFK227_RS05965 and SFK227_RS17170).
- 1-hexadecanoyl-sn-glycerol 3-phosphate + Water → Glycerol 3-phosphate + proton + Hexadecanoate (n-C16:0) in the cytosol. Lysophospholipase L1 (2-acylglycerophosphotidate, n-C16:0) (EC 3.1.1.5), encoded by SFK227_RS20745.
- Glycerol 3-phosphate + cis-hexadec-9-enoyl-[acyl-carrier protein] (n-C16:1) → 1-hexadec-9-enoyl-sn-glycerol 3-phosphate + acyl carrier protein in the cytosol. glycerol-3-phosphate acyltransferase (C16:1) (EC 2.3.1.15), encoded by SFK227_RS19230 or (SFK227_RS05965 and SFK227_RS17170).
- 1-hexadec-9-enoyl-sn-glycerol 3-phosphate + Water → Glycerol 3-phosphate + proton + Hexadecenoate (n-C16:1) in the cytosol. Lysophospholipase L1 (2-acylglycerophosphotidate, n-C16:1) (EC 3.1.1.5), encoded by SFK227_RS20745.
- Glycerol 3-phosphate + Octadecanoyl-ACP (n-C18:0ACP) → 1-octadecanoyl-sn-glycerol 3-phosphate + acyl carrier protein in the cytosol. glycerol-3-phosphate acyltransferase (C18:0) (EC 2.3.1.15), encoded by SFK227_RS19230 or (SFK227_RS17170 and SFK227_RS05965).
- 1-octadecanoyl-sn-glycerol 3-phosphate + Octadecanoyl-ACP (n-C18:0ACP) → acyl carrier protein + 1,2-dioctadecanoyl-sn-glycerol 3-phosphate in the cytosol. 1-octadecanoyl-sn-glycerol 3-phosphate O-acyltransferase (n-C18:0) (EC 2.3.1.51), no gene assigned.
- 1-octadecanoyl-sn-glycerol 3-phosphate + Water → Glycerol 3-phosphate + proton + octadecanoate (n-C18:0) in the cytosol. Lysophospholipase L1 (2-acylglycerophosphotidate, n-C18:0) (EC 3.1.1.5), encoded by SFK227_RS20745.
- Glycerol 3-phosphate + cis-octadec-11-enoyl-[acyl-carrier protein] (n-C18:1) → 1-octadec-11-enoyl-sn-glycerol 3-phosphate + acyl carrier protein in the cytosol. glycerol-3-phosphate acyltransferase (C18:1) (EC 2.3.1.15), encoded by SFK227_RS19230 or (SFK227_RS17170 and SFK227_RS05965).
- 1-octadec-11-enoyl-sn-glycerol 3-phosphate + Water → Glycerol 3-phosphate + proton + octadecenoate (n-C18:1) in the cytosol. Lysophospholipase L1 (2-acylglycerophosphotidate, n-C18:1) (EC 3.1.1.5), encoded by SFK227_RS20745.
- Glycerol 3-phosphate + Nicotinamide adenine dinucleotide ⇌ Dihydroxyacetone phosphate + proton + Nicotinamide adenine dinucleotide - reduced in the cytosol. Glycerol-3-Phosphate Dehydrogenase (NAD) (EC 1.1.1.94), encoded by SFK227_RS22360.
- Dihydroxyacetone phosphate + Water → glycerone + hydrogenphosphate in the cytosol. Alkaline Phosphatase (EC 3.1.3.1), encoded by SFK227_RS01410.
- Glycerol 3-phosphate + Nicotinamide adenine dinucleotide phosphate → Dihydroxyacetone phosphate + proton + Nicotinamide adenine dinucleotide phosphate - reduced in the cytosol. glycerol-3-phosphate dehydrogenase (NADP) (EC 1.1.1.94), encoded by SFK227_RS22360.
- Glycerol 3-phosphate + Ubiquinone-8 → Dihydroxyacetone phosphate + Ubiquinol-8 in the cytosol. glycerol-3-phosphate dehydrogenase (ubiquinone-8) (EC 1.1.99.5), encoded by SFK227_RS23370 or (SFK227_RS13735 and SFK227_RS13740).
- Glycerol 3-phosphate + Menaquinone 8 → Dihydroxyacetone phosphate + Menaquinol 8 in the cytosol. glycerol-3-phosphate dehydrogenase (menaquinone-8) (EC 1.1.99.5), encoded by SFK227_RS23370 or (SFK227_RS13740 and SFK227_RS13735).
- 2-Demethylmenaquinone 8 + Glycerol 3-phosphate → 2-Demethylmenaquinol 8 + Dihydroxyacetone phosphate in the cytosol. glycerol-3-phosphate dehydrogenase (demethylmenaquinone-8) (EC 1.1.99.5), encoded by SFK227_RS23370 or (SFK227_RS13740 and SFK227_RS13735).
- Flavin adenine dinucleotide oxidized + Glycerol 3-phosphate → Dihydroxyacetone phosphate + Flavin adenine dinucleotide reduced in the cytosol. glycerol 3 phosphate dehydrogenase FAD irreversible, encoded by SFK227_RS13740 or SFK227_RS23370 or SFK227_RS13735.
- CDP-1,2-dianteisopentadecanoylglycerol (12-methyl-tetradecanoyl, anteiso-C15) + Glycerol 3-phosphate → CMP + proton + Phosphatidylglycerophosphate (12-methyl-tetradecanoyl, anteiso-C15) in the cytosol. anteisopentadecanoyl-CDPdiacylglycerolsn-glycerol-3-phosphate 3-phosphatidyltransferase (EC 2.7.8.5), encoded by SFK227_RS10905.
- Water + Phosphatidylglycerophosphate (12-methyl-tetradecanoyl, anteiso-C15) → Phosphatidylglycerol (12-methyl-tetradecanoyl, anteiso-C15) + hydrogenphosphate in the cytosol. anteisopentadecanoyl-Phosphatidylglycerophosphate phosphohydrolase (EC 3.1.3.27), encoded by SFK227_RS01595 or SFK227_RS07055.
- CDP-1,2-diisotetradecanoylglycerol (12-methyl-tridecanoyl, iso-C14) + Glycerol 3-phosphate → CMP + proton + Phosphatidylglycerophosphate (12-methyltridecanoyl, iso-C14) in the cytosol. isotetradecanoyl-CDPdiacylglycerolsn-glycerol-3-phosphate 3-phosphatidyltransferase (EC 2.7.8.5), encoded by SFK227_RS10905.
- Water + Phosphatidylglycerophosphate (12-methyltridecanoyl, iso-C14) → Phosphatidylglycerol (12-methyltridecanoyl, iso-C14) + hydrogenphosphate in the cytosol. isotetradecanoyl-Phosphatidylglycerophosphate phosphohydrolase (EC 3.1.3.27), encoded by SFK227_RS01595 or SFK227_RS07055.
- CDP-1,2-diisopentadecanoylglycerol (13-methyl-tetradecanoyl, iso-C15) + Glycerol 3-phosphate → CMP + proton + Phosphatidylglycerophosphate (13-methyltetradecanoyl, iso-C15) in the cytosol. isopentadecanoyl-CDPdiacylglycerolsn-glycerol-3-phosphate 3-phosphatidyltransferase (EC 2.7.8.5), encoded by SFK227_RS10905.
- Water + Phosphatidylglycerophosphate (13-methyltetradecanoyl, iso-C15) → Phosphatidylglycerol (13-methyltetradecanoyl, iso-C15) + hydrogenphosphate in the cytosol. isopentadecanoyl-Phosphatidylglycerophosphate phosphohydrolase (EC 3.1.3.27), encoded by SFK227_RS01595 or SFK227_RS07055.
- CDP-1,2-diisohexadecanoylglycerol (14-methyl-pentadecanoyl, iso-C16) + Glycerol 3-phosphate → CMP + proton + Phosphatidylglycerophosphate (14-methylpentadecanoyl, iso-C16) in the cytosol. isohexadecanoyl-CDPdiacylglycerolsn-glycerol-3-phosphate 3-phosphatidyltransferase (EC 2.7.8.5), encoded by SFK227_RS10905.
- Water + Phosphatidylglycerophosphate (14-methylpentadecanoyl, iso-C16) → Phosphatidylglycerol (14-methylpentadecanoyl, iso-C16) + hydrogenphosphate in the cytosol. isohexadecanoyl-Phosphatidylglycerophosphate phosphohydrolase (EC 3.1.3.27), encoded by SFK227_RS01595 or SFK227_RS07055.
- 1,2-Dianteisoheptadecanoyl-sn-glycerol + ATP → ADP + proton + 1,2-dianteisoheptadecanoyl-sn-glycerol 3-phosphate (14-methyl-hexadecanoyl, anteiso-C17) in the cytosol. anteisoheptadecanoyl-Diacylglycerol kinase (EC 2.7.1.107), encoded by SFK227_RS19225.
- 1,2-Dianteisopentadecanoyl-sn-glycerol + ATP → ADP + proton + 1,2-dianteisopentadecanoyl-sn-glycerol 3-phosphate (12-methyl-tetradecanoyl, anteiso-C15) in the cytosol. anteisopentadecanoyl-Diacylglycerol kinase (EC 2.7.1.107), encoded by SFK227_RS19225.
- CTP + proton + 1,2-dianteisopentadecanoyl-sn-glycerol 3-phosphate (12-methyl-tetradecanoyl, anteiso-C15) → CDP-1,2-dianteisopentadecanoylglycerol (12-methyl-tetradecanoyl, anteiso-C15) + Diphosphate in the cytosol. anteisopentadecanoyl-phosphatidate cytidylyltransferase (EC 2.7.7.41), encoded by SFK227_RS00835.
- CDP-1,2-dianteisopentadecanoylglycerol (12-methyl-tetradecanoyl, anteiso-C15) + L-serine → CMP + proton + Phosphatidylserine (12-methyl-tetradecanoyl, anteiso-C15) in the cytosol. anteisopentadecanoyl-CDPdiacylglycerol-serine O-phosphatidyltransferase (EC 2.7.8.8), encoded by SFK227_RS15400.
- proton + Phosphatidylserine (12-methyl-tetradecanoyl, anteiso-C15) → Carbon dioxide + Phosphatidylethanolamine (12-methyl-tetradecanoyl, anteiso-C15) in the cytosol. anteisopentadecanoyl-phosphatidylserine decarboxylase (EC 4.1.1.65), encoded by SFK227_RS24365.
- 1,2-Diisoheptadecanoyl-sn-glycerol + ATP → ADP + proton + 1,2-diisoheptadecanoyl-sn-glycerol 3-phosphate (15-methyl-hexadecanoyl, iso-C17) in the cytosol. isoheptadecanoyl-Diacylglycerol kinase (EC 2.7.1.107), encoded by SFK227_RS19225.
- 1,2-Diisohexadecanoyl-sn-glycerol + ATP → ADP + proton + 1,2-diisohexadecanoyl-sn-glycerol 3-phosphate (14-methyl-pentadecanoyl, iso-C16) in the cytosol. isohexadecanoyl-Diacylglycerol kinase (EC 2.7.1.107), encoded by SFK227_RS19225.
- CTP + proton + 1,2-diisohexadecanoyl-sn-glycerol 3-phosphate (14-methyl-pentadecanoyl, iso-C16) → CDP-1,2-diisohexadecanoylglycerol (14-methyl-pentadecanoyl, iso-C16) + Diphosphate in the cytosol. isohexadecanoyl-phosphatidate cytidylyltransferase (EC 2.7.7.41), encoded by SFK227_RS00835.
- CDP-1,2-diisohexadecanoylglycerol (14-methyl-pentadecanoyl, iso-C16) + L-serine → CMP + proton + Phosphatidylserine (14-methyl-pentadecanoyl, iso-C16) in the cytosol. isohexadecanoyl-CDPdiacylglycerol-serine O-phosphatidyltransferase (EC 2.7.8.8), encoded by SFK227_RS15400.
- proton + Phosphatidylserine (14-methyl-pentadecanoyl, iso-C16) → Carbon dioxide + Phosphatidylethanolamine (14-methyl-pentadecanoyl, iso-C16) in the cytosol. isohexadecanoyl-phosphatidylserine decarboxylase (EC 4.1.1.65), encoded by SFK227_RS24365.
- 1,2-Diisopentadecanoyl-sn-glycerol + ATP → ADP + proton + 1,2-diisopentadecanoyl-sn-glycerol 3-phosphate (13-methyl-tetradecanoyl, iso-C15) in the cytosol. isopentadecanoyl-Diacylglycerol kinase (EC 2.7.1.107), encoded by SFK227_RS19225.
- CTP + proton + 1,2-diisopentadecanoyl-sn-glycerol 3-phosphate (13-methyl-tetradecanoyl, iso-C15) → CDP-1,2-diisopentadecanoylglycerol (13-methyl-tetradecanoyl, iso-C15) + Diphosphate in the cytosol. isopentadecanoyl-phosphatidate cytidylyltransferase (EC 2.7.7.41), encoded by SFK227_RS00835.
- CDP-1,2-diisopentadecanoylglycerol (13-methyl-tetradecanoyl, iso-C15) + L-serine → CMP + proton + Phosphatidylserine (13-methyl-tetradecanoyl, iso-C15) in the cytosol. isopentadecanoyl-CDPdiacylglycerol-serine O-phosphatidyltransferase (EC 2.7.8.8), encoded by SFK227_RS15400.
- proton + Phosphatidylserine (13-methyl-tetradecanoyl, iso-C15) → Carbon dioxide + Phosphatidylethanolamine (13-methyl-tetradecanoyl, iso-C15) in the cytosol. isopentadecanoyl-phosphatidylserine decarboxylase (EC 4.1.1.65), encoded by SFK227_RS24365.
- 1,2-Diisotetradecanoyl-sn-glycerol + ATP → ADP + proton + 1,2-diisotetradecanoyl-sn-glycerol 3-phosphate (12-methyl-tridecanoyl, iso-C14) in the cytosol. isotetradecanoyl-Diacylglycerol kinase (EC 2.7.1.107), encoded by SFK227_RS19225.
- CTP + proton + 1,2-diisotetradecanoyl-sn-glycerol 3-phosphate (12-methyl-tridecanoyl, iso-C14) → CDP-1,2-diisotetradecanoylglycerol (12-methyl-tridecanoyl, iso-C14) + Diphosphate in the cytosol. isotetradecanoyl-phosphatidate cytidylyltransferase (EC 2.7.7.41), encoded by SFK227_RS00835.
- CDP-1,2-diisotetradecanoylglycerol (12-methyl-tridecanoyl, iso-C14) + L-serine → CMP + proton + Phosphatidylserine (12-methyl-tridecanoyl, iso-C14) in the cytosol. isotetradecanoyl-CDPdiacylglycerol-serine O-phosphatidyltransferase (EC 2.7.8.8), encoded by SFK227_RS15400.
- proton + Phosphatidylserine (12-methyl-tridecanoyl, iso-C14) → Carbon dioxide + Phosphatidylethanolamine (12-methyl-tridecanoyl, iso-C14) in the cytosol. isotetradecanoyl-phosphatidylserine decarboxylase (EC 4.1.1.65), encoded by SFK227_RS24365.
- 1-Acyl-sn-glycero-3-phosphoethanolamine (n-C12:0) + Water → laurate + sn-Glycero-3-phosphoethanolamine + proton in the cytosol. Lysophospholipase L1 (2-acylglycerophosphoethanolamine, n-C12:0) (EC 3.1.1.5), encoded by SFK227_RS20745.
- sn-Glycero-3-phosphoethanolamine + Water → Ethanolamine + Glycerol 3-phosphate + proton in the cytosol. Glycerophosphodiester phosphodiesterase (Glycerophosphoethanolamine) (EC 3.1.4.46), encoded by SFK227_RS23280 or SFK227_RS13725.
- 1-Acyl-sn-glycero-3-phosphoethanolamine (n-C14:0) + Water → sn-Glycero-3-phosphoethanolamine + proton + tetradecanoate (n-C14:0) in the cytosol. Lysophospholipase L1 (2-acylglycerophosphoethanolamine, n-C14:0) (EC 3.1.1.5), encoded by SFK227_RS20745.
- 1-Acyl-sn-glycero-3-phosphoethanolamine (n-C14:1) + Water → sn-Glycero-3-phosphoethanolamine + proton + tetradecenoate (n-C14:1) in the cytosol. Lysophospholipase L1 (2-acylglycerophosphoethanolamine, n-C14:1) (EC 3.1.1.5), encoded by SFK227_RS20745.
- 1-Acyl-sn-glycero-3-phosphoethanolamine (n-C16:0) + Water → sn-Glycero-3-phosphoethanolamine + proton + Hexadecanoate (n-C16:0) in the cytosol. Lysophospholipase L1 (2-acylglycerophosphoethanolamine, n-C16:0) (EC 3.1.1.5), encoded by SFK227_RS20745.
- 1-Acyl-sn-glycero-3-phosphoethanolamine (n-C16:1) + Water → sn-Glycero-3-phosphoethanolamine + proton + Hexadecenoate (n-C16:1) in the cytosol. Lysophospholipase L1 (2-acylglycerophosphoethanolamine, n-C16:1) (EC 3.1.1.5), encoded by SFK227_RS20745.
- 1-Acyl-sn-glycero-3-phosphoethanolamine (n-C18:0) + Water → sn-Glycero-3-phosphoethanolamine + proton + octadecanoate (n-C18:0) in the cytosol. Lysophospholipase L1 (2-acylglycerophosphoethanolamine, n-C18:0) (EC 3.1.1.5), encoded by SFK227_RS20745.
- 1-Acyl-sn-glycero-3-phosphoethanolamine (n-C18:1) + Water → sn-Glycero-3-phosphoethanolamine + proton + octadecenoate (n-C18:1) in the cytosol. Lysophospholipase L1 (2-acylglycerophosphoethanolamine, n-C18:1) (EC 3.1.1.5), encoded by SFK227_RS20745.
- 1-Acyl-sn-glycero-3-phosphoglycerol (n-C12:0) + Water → laurate + Glycerophosphoglycerol + proton in the cytosol. Lysophospholipase L1 (2-acylglycerophosphoglycerol, n-C12:0) (EC 3.1.1.5), encoded by SFK227_RS20745.
- Glycerophosphoglycerol + Water → Glycerol 3-phosphate + Glycerol + proton in the cytosol. Glycerophosphodiester phosphodiesterase (Glycerophosphoglycerol) (EC 3.1.4.46), encoded by SFK227_RS23280 or SFK227_RS13725.
- 1-Acyl-sn-glycero-3-phosphoglycerol (n-C14:0) + Water → Glycerophosphoglycerol + proton + tetradecanoate (n-C14:0) in the cytosol. Lysophospholipase L1 (2-acylglycerophosphoglycerol, n-C14:0) (EC 3.1.1.5), encoded by SFK227_RS20745.
- 1-Acyl-sn-glycero-3-phosphoglycerol (n-C14:1) + Water → Glycerophosphoglycerol + proton + tetradecenoate (n-C14:1) in the cytosol. Lysophospholipase L1 (2-acylglycerophosphoglycerol, n-C14:1) (EC 3.1.1.5), encoded by SFK227_RS20745.
- 1-Acyl-sn-glycero-3-phosphoglycerol (n-C16:0) + Water → Glycerophosphoglycerol + proton + Hexadecanoate (n-C16:0) in the cytosol. Lysophospholipase L1 (2-acylglycerophosphoglycerol, n-C16:0) (EC 3.1.1.5), encoded by SFK227_RS20745.
- 1-Acyl-sn-glycero-3-phosphoglycerol (n-C16:1) + Water → Glycerophosphoglycerol + proton + Hexadecenoate (n-C16:1) in the cytosol. Lysophospholipase L1 (2-acylglycerophosphoglycerol, n-C16:1) (EC 3.1.1.5), encoded by SFK227_RS20745.
- 1-Acyl-sn-glycero-3-phosphoglycerol (n-C18:0) + Water → Glycerophosphoglycerol + proton + octadecanoate (n-C18:0) in the cytosol. Lysophospholipase L1 (2-acylglycerophosphoglycerol, n-C18:0) (EC 3.1.1.5), encoded by SFK227_RS20745.
- 1-Acyl-sn-glycero-3-phosphoglycerol (n-C18:1) + Water → Glycerophosphoglycerol + proton + octadecenoate (n-C18:1) in the cytosol. Lysophospholipase L1 (2-acylglycerophosphoglycerol, n-C18:1) (EC 3.1.1.5), encoded by SFK227_RS20745.
- 2-dodecanoyl-sn-glycerol 3-phosphate + Water → laurate + Glycerol 3-phosphate + 2 proton in the cytosol. Lysophospholipase L2 (2-acylglycerophosphotidate, n-C12:0) (EC 3.1.1.5), encoded by SFK227_RS20745.
- 2-tetradecanoyl-sn-glycerol 3-phosphate + Water → Glycerol 3-phosphate + 2 proton + tetradecanoate (n-C14:0) in the cytosol. Lysophospholipase L2 (2-acylglycerophosphotidate, n-C14:0) (EC 3.1.1.5), encoded by SFK227_RS20745.
- 2-tetradec-7-enoyl-sn-glycerol 3-phosphate + Water → Glycerol 3-phosphate + 2 proton + tetradecenoate (n-C14:1) in the cytosol. Lysophospholipase L2 (2-acylglycerophosphotidate, n-C14:1) (EC 3.1.1.5), encoded by SFK227_RS20745.
- 2-hexadecanoyl-sn-glycerol 3-phosphate + Water → Glycerol 3-phosphate + 2 proton + Hexadecanoate (n-C16:0) in the cytosol. Lysophospholipase L2 (2-acylglycerophosphotidate, n-C16:0) (EC 3.1.1.5), encoded by SFK227_RS20745.
- 2-hexadec-9-enoyl-sn-glycerol 3-phosphate + Water → Glycerol 3-phosphate + 2 proton + Hexadecenoate (n-C16:1) in the cytosol. Lysophospholipase L2 (2-acylglycerophosphotidate, n-C16:1) (EC 3.1.1.5), encoded by SFK227_RS20745.
- 2-octadecanoyl-sn-glycerol 3-phosphate + Water → Glycerol 3-phosphate + 2 proton + octadecanoate (n-C18:0) in the cytosol. Lysophospholipase L2 (2-acylglycerophosphotidate, n-C18:0) (EC 3.1.1.5), encoded by SFK227_RS20745.
- 2-octadec-11-enoyl-sn-glycerol 3-phosphate + Water → Glycerol 3-phosphate + 2 proton + octadecenoate (n-C18:1) in the cytosol. Lysophospholipase L2 (2-acylglycerophosphotidate, n-C18:1) (EC 3.1.1.5), encoded by SFK227_RS20745.
- 2-Acyl-sn-glycero-3-phosphoethanolamine (n-C12:0) + Water → laurate + sn-Glycero-3-phosphoethanolamine + proton in the cytosol. Lysophospholipase L2 (2-acylglycerophosphoethanolamine, n-C12:0) (EC 3.1.1.5), encoded by SFK227_RS20745.
- 2-Acyl-sn-glycero-3-phosphoethanolamine (n-C14:0) + Water → sn-Glycero-3-phosphoethanolamine + proton + tetradecanoate (n-C14:0) in the cytosol. Lysophospholipase L2 (2-acylglycerophosphoethanolamine, n-C14:0) (EC 3.1.1.5), encoded by SFK227_RS20745.
- 2-Acyl-sn-glycero-3-phosphoethanolamine (n-C14:1) + Water → sn-Glycero-3-phosphoethanolamine + proton + tetradecenoate (n-C14:1) in the cytosol. Lysophospholipase L2 (2-acylglycerophosphoethanolamine, n-C14:1) (EC 3.1.1.5), encoded by SFK227_RS20745.
- 2-Acyl-sn-glycero-3-phosphoethanolamine (n-C16:0) + Water → sn-Glycero-3-phosphoethanolamine + proton + Hexadecanoate (n-C16:0) in the cytosol. Lysophospholipase L2 (2-acylglycerophosphoethanolamine, n-C16:0) (EC 3.1.1.5), encoded by SFK227_RS20745.
- 2-Acyl-sn-glycero-3-phosphoethanolamine (n-C16:1) + Water → sn-Glycero-3-phosphoethanolamine + proton + Hexadecenoate (n-C16:1) in the cytosol. Lysophospholipase L2 (2-acylglycerophosphoethanolamine, n-C16:1) (EC 3.1.1.5), encoded by SFK227_RS20745.
- 2-Acyl-sn-glycero-3-phosphoethanolamine (n-C18:0) + Water → sn-Glycero-3-phosphoethanolamine + proton + octadecanoate (n-C18:0) in the cytosol. Lysophospholipase L2 (2-acylglycerophosphoethanolamine, n-C18:0) (EC 3.1.1.5), encoded by SFK227_RS20745.
- 2-Acyl-sn-glycero-3-phosphoethanolamine (n-C18:1) + Water → sn-Glycero-3-phosphoethanolamine + proton + octadecenoate (n-C18:1) in the cytosol. Lysophospholipase L2 (2-acylglycerophosphoethanolamine, n-C18:1) (EC 3.1.1.5), encoded by SFK227_RS20745.
- 2-Acyl-sn-glycero-3-phosphoglycerol (n-C12:0) + Water → laurate + Glycerophosphoglycerol + proton in the cytosol. Lysophospholipase L2 (2-acylglycerophosphoglycerol, n-C12:0) (EC 3.1.1.5), encoded by SFK227_RS20745.
- 2-Acyl-sn-glycero-3-phosphoglycerol (n-C14:0) + Water → Glycerophosphoglycerol + proton + tetradecanoate (n-C14:0) in the cytosol. Lysophospholipase L2 (2-acylglycerophosphoglycerol, n-C14:0) (EC 3.1.1.5), encoded by SFK227_RS20745.
- 2-Acyl-sn-glycero-3-phosphoglycerol (n-C14:1) + Water → Glycerophosphoglycerol + proton + tetradecenoate (n-C14:1) in the cytosol. Lysophospholipase L2 (2-acylglycerophosphoglycerol, n-C14:1) (EC 3.1.1.5), encoded by SFK227_RS20745.
- 2-Acyl-sn-glycero-3-phosphoglycerol (n-C16:0) + Water → Glycerophosphoglycerol + proton + Hexadecanoate (n-C16:0) in the cytosol. Lysophospholipase L2 (2-acylglycerophosphoglycerol, n-C16:0) (EC 3.1.1.5), encoded by SFK227_RS20745.
- 2-Acyl-sn-glycero-3-phosphoglycerol (n-C16:1) + Water → Glycerophosphoglycerol + proton + Hexadecenoate (n-C16:1) in the cytosol. Lysophospholipase L2 (2-acylglycerophosphoglycerol, n-C16:1) (EC 3.1.1.5), encoded by SFK227_RS20745.
- 2-Acyl-sn-glycero-3-phosphoglycerol (n-C18:0) + Water → Glycerophosphoglycerol + proton + octadecanoate (n-C18:0) in the cytosol. Lysophospholipase L2 (2-acylglycerophosphoglycerol, n-C18:0) (EC 3.1.1.5), encoded by SFK227_RS20745.
- 2-Acyl-sn-glycero-3-phosphoglycerol (n-C18:1) + Water → Glycerophosphoglycerol + proton + octadecenoate (n-C18:1) in the cytosol. Lysophospholipase L2 (2-acylglycerophosphoglycerol, n-C18:1) (EC 3.1.1.5), encoded by SFK227_RS20745.